thymine degradation in an organism or community that the file does not name
Subsystem of R_bromii_L263 (cumbof/muODE), a genome-scale metabolic model of an organism or community that the file does not name. It holds 8 reactions and 2 genes.

reaction | equation | compartment | EC | gene rule | PMID
rxn00654_c0: N-Carbamoyl-beta-alanine amidohydrolase | H2O + 2 H+ + 3-Ureidopropanoate -> CO2 + NH3 + beta-Alanine | cytosol | 3.5.1.6 | NZ_DS480326_1_54 | -
rxn00720_c0: 5,6-Dihydrouracil:NADP+ oxidoreductase | NADP + Hydrouracil <-> H+ + NADPH + Uracil | cytosol | 1.3.1.2 | NZ_DS480318_1_48 | -
rxn01028_c0: 5,6-Dihydrothymine:NADP+ oxidoreductase | NADP + Dihydrothymine <-> H+ + NADPH + Thymine | cytosol | 1.3.1.2 | NZ_DS480318_1_48 | -
rxn03188_c0: 3-Ureidoisobutyrate amidohydrolase | H2O + 2 H+ + 3-Ureidoisobutyrate -> CO2 + NH3 + 3-Aminoisobutanoate | cytosol | 3.5.1.6 | NZ_DS480326_1_54 | -
rxn11754_c0: 5,6-dihydro-5-fluorouracil:NADP+ 5-oxidoreductase | H+ + NADPH + 5-FU <-> NADP + 5-Fluorodihydrouracil | cytosol | 1.3.1.2 | NZ_DS480318_1_48 | -
rxn11756_c0: alpha-fluoro-beta-ureidopropionic acid amidohydrolase | H2O + 2 H+ + 2-Fluoro-3-ureidopropionic acid -> CO2 + NH3 + alpha-Fluoro-beta-alanine | cytosol | 3.5.1.6 | NZ_DS480326_1_54 | -
rxn15489_c0: 3-Ureidoisobutyrate amidohydrolase | H2O + 2 H+ + 3-Ureidoisobutyrate -> CO2 + NH3 + D-3-Amino-isobutanoate | cytosol | 3.5.1.6 | NZ_DS480326_1_54 | -
rxn15490_c0: 3-Ureidoisobutyrate amidohydrolase | H2O + 2 H+ + 3-Ureidoisobutyrate -> CO2 + NH3 + L-3-Amino-isobutyrate | cytosol | 3.5.1.6 | NZ_DS480326_1_54 | -